One subsystem of Gut microbiome atlas model msp_0985, a genome-scale metabolic model of [Mycoplasma] sp. CAG:472 (metagenomic species pangenome msp_0985): 4 reactions.
The model file names no subsystems; reactions are grouped by the subsystem or pathway that their identifiers have in BiGG, VMH, KEGG or MetaCyc, so a group may be only a fragment of its pathway.

- NAD + Formate → NADH + CO2 in the cytosol. Formate:NAD+ oxidoreductase (EC 1.2.1.2), no gene assigned.
- H2O + NAD + Glycolaldehyde → NADH + 2 H+ + Glycolate in the cytosol. glycolaldehyde:NAD+ oxidoreductase (EC 1.2.1.21), no gene assigned.
- O2 + Glycolate → H2O2 + Glyoxalate in the cytosol. (S)-2-Hydroxy-acid:oxygen 2-oxidoreductase (EC 1.1.3.15), no gene assigned.
- H2O + 2-Phosphoglycolate → Phosphate + H+ + Glycolate in the cytosol. 2-Phosphoglycolate phosphohydrolase (EC 3.1.3.18), no gene assigned.

Subsystem: Glyoxylate and dicarboxylate metabolism